# Propanoate metabolism - Streptococcus agalactiae CJB111
KEGG pathway sagj00640
Organism: Streptococcus agalactiae CJB111 (Prokaryotes > Bacteria > Bacilli > Streptococcus)
Derived from the reference map by orthology, which does not show that the pathway is active here.
Class: Metabolism > Carbohydrate metabolism

## Reactions
  Propanoyl phosphate <=> Propanoyl-CoA. Propanoyl-CoA + Orthophosphate <=> Propanoyl phosphate + CoA (R00921, EC 2.3.1.8). Catalysed by phosphate acetyltransferase: pta (ID870_03925).
  2-Oxobutanoate <=> Propanoyl-CoA. 2-Oxobutanoate + CoA <=> Propanoyl-CoA + Formate (R06987, EC 2.3.1.54). Catalysed by formate C-acetyltransferase: pflB (ID870_01125).
  Enzyme N6-(dihydrolipoyl)lysine => Enzyme N6-(lipoyl)lysine. Enzyme N6-(dihydrolipoyl)lysine + NAD+ <=> Enzyme N6-(lipoyl)lysine + NADH + H+ (R07618, EC 1.8.1.4). Catalysed by dihydrolipoyl dehydrogenase: lpdA (ID870_04880).
  Propanoate <=> Propanoyl phosphate. ATP + Propanoate <=> ADP + Propanoyl phosphate (R01353, EC 2.7.2.1). Catalysed by acetate kinase: ID870_08565.
  Acetyl-CoA => Malonyl-CoA. ATP + Acetyl-CoA + HCO3- <=> ADP + Orthophosphate + Malonyl-CoA (R00742, EC 6.4.1.2). Catalysed by acetyl-CoA carboxylase, biotin carboxylase subunit: accC (ID870_07570); acetyl-CoA carboxylase carboxyl transferase subunit alpha: ID870_07560; acetyl-CoA carboxylase carboxyl transferase subunit beta: ID870_07565; acetyl-CoA carboxylase biotin carboxyl carrier protein: ID870_07580.
  2-Hydroxybutanoic acid <=> 2-Oxobutanoate. 2-Hydroxybutanoic acid + NAD+ <=> 2-Oxobutanoate + NADH + H+ (R01000, EC 1.1.1.27). Catalysed by L-lactate dehydrogenase: ID870_04635, ID870_08805.
  Hydroxyacetone => Propane-1,2-diol. Propane-1,2-diol + NAD+ <=> Hydroxyacetone + NADH + H+ (R10717, EC 1.1.1.6). Catalysed by glycerol dehydrogenase: ID870_07685.
  (S)-Lactaldehyde <=> Methylglyoxal. (S)-Lactaldehyde + NAD+ <=> Methylglyoxal + NADH + H+ (R10715, EC 1.1.1.6). Catalysed by glycerol dehydrogenase: ID870_07685.
